SRR9275276.asm1 (Gibbons-Lab/2021_microbiome_course_data): Mannan Metabolism
Organism: an organism or community that the file does not name
5 reactions and 2 genes.
The model file names no subsystems; reactions are grouped by the subsystem or pathway that their identifiers have in BiGG, VMH, KEGG or MetaCyc, so a group may be only a fragment of its pathway.

reaction | equation | compartment | EC | gene rule | PMID
Hydrolysis of glucomannan | Glucomannan (n=4 repeat units, glc beta-1,4 man) + 3 H2O -> D-Glucose + 3 D-Mannose | cytosol | - | k141_88_10 and k141_93_52 | -
Hydrolysis of glucomannan | Glucomannan (n=6 repeat units, glc beta-1,4 man) + 5 H2O -> 2 D-Glucose + 4 D-Mannose | cytosol | - | k141_88_10 and k141_93_52 | -
Mannase | H2O + Mannotetraose -> D-Mannose + Mannotriose (beta-1,4) | cytosol | - | k141_88_10 | -
Mannase | H2O + Mannotriose (beta-1,4) -> D-Mannose + Mannobiose (beta-1,4) | cytosol | - | k141_88_10 | -
Mannase | H2O + Mannobiose (beta-1,4) -> 2 D-Mannose | cytosol | - | k141_88_10 | -